Galactose metabolism in Homo sapiens
Subsystem of RECON1_biomass (MarindeMasLab/22123-computational-precision-medicine-course), a genome-scale metabolic model of Homo sapiens. It holds 8 reactions and 15 genes.
The model file names no subsystems; reactions are grouped by the subsystem or pathway that their identifiers have in BiGG, VMH, KEGG or MetaCyc, so a group may be only a fragment of its pathway.

1. D-Galactose:NADP+ 1-oxidoreductase (GALOR), EC 1.1.1.21
   D-Galactose + H+ + NADPH ⇌ Galactitol + NADP+  (cytosol)
   Genes: AKR1A1 or AKR1B1 or AKR1A1
   Rhea 37968, 37970; KEGG R01095; MetaNetX MNXR100003

2. Galactose 1 phosphate uridylyltransferase (GALT), EC 2.7.7.10, 2.7.7.64
   Alpha-D-Galactose 1-phosphate + H+ + UTP ⇌ Diphosphate + UDPgalactose  (cytosol)
   Genes: GALT or GALT or GALT
   Rhea 14211, 14210; KEGG R00502; MetaNetX MNXR100014

3. Ketohexokinase (D-tagatose) (KHK3)
   ATP + D-Tagatose → ADP + H+ + D-Tagatose-1-phosphate  (cytosol)
   Genes: KHK or KHK
   MetaNetX MNXR100938

4. D-Tagatose 1-phosphate D-glyceraldehyde-3-phosphate-lyase (FBA5)
   D-Tagatose-1-phosphate ⇌ Dihydroxyacetone phosphate + D-Glyceraldehyde  (cytosol)
   Genes: ALDOB
   MetaNetX MNXR99463

5. B-galactosidase, extracellular (LACZe), EC 3.2.1.23, 3.2.1.108
   H2O + Lactose → D-Galactose + D-Glucose  (extracellular space)
   Genes: LCT
   Rhea 10077, 10078; KEGG R06114, R01100; MetaNetX MNXR101000

6. B-galactosidase,lysosomal (LACZly), EC 3.2.1.23, 3.2.1.108
   H2O + Lactose → D-Galactose + D-Glucose  (lysosome)
   Genes: (CTSA and GLB1) or (GALNS and CTSA and GLB1 and NEU1)
   Rhea 10077, 10078; KEGG R06114, R01100; MetaNetX MNXR101000

7. Sucrose hydrolyzing enxyme  extracellular (SUCRe), EC 3.2.1.26, 3.2.1.10, 2.4.1.9, 2.4.1.10, 3.2.1.48, 3.2.1.20, 2.4.1.4
   H2O + Sucrose → D-Fructose + D-Glucose  (extracellular space)
   Genes: SI or MGAM
   KEGG R06087, R00801; MetaNetX MNXR104638

8. UDPgalactose:D-glucose 4-beta-D-galactosyltransferase, Golgi apparatus (UGALGTg), EC 2.4.1.22
   D-Glucose + UDPgalactose → H+ + Lactose + UDP  (golgi apparatus)
   Genes: B4GALT2 or (B4GALT1 and LALBA) or B4GALT2
   Rhea 12406, 12404; KEGG R06067, R00503; MetaNetX MNXR105080

Genes: ALDOB, AKR1A1, AKR1B1, GALT, KHK, LCT, CTSA, GLB1, GALNS, NEU1, SI, MGAM, B4GALT2, B4GALT1, LALBA